Oxidative Phosphorylation in an organism or community that the file does not name
Subsystem of lane122s000541_shovill (franciscozorrilla/soil_auxo), a genome-scale metabolic model of an organism or community that the file does not name. It holds 15 reactions and 24 genes.
The model file names no subsystems; reactions are grouped by the subsystem or pathway that their identifiers have in BiGG, VMH, KEGG or MetaCyc, so a group may be only a fragment of its pathway.

reaction | equation | compartment | EC | gene rule | PMID
Calcium transport via ABC system | ATP [cytosol] + Calcium [extracellular space] + H2O [cytosol] -> ADP [cytosol] + Calcium [cytosol] + H+ [cytosol] + Phosphate [cytosol] | several | 3.6.3.8 | contig00019_9 | -
Glycerol-3-phosphate dehydrogenase (ubiquinone-8) | Glycerol 3-phosphate + Ubiquinone-8 -> Dihydroxyacetone phosphate + Ubiquinol-8 | cytosol | - | contig00002_420 | -
Glycerol-3-phosphate dehydrogenase (demethylmenaquinone-8) | 2-Demethylmenaquinone 8 + Glycerol 3-phosphate -> 2-Demethylmenaquinol 8 + Dihydroxyacetone phosphate | cytosol | 1.1.99.5 | contig00002_420 | -
L-Lactate dehydrogenase (ubiquinone) | L-Lactate + Ubiquinone-8 -> Pyruvate + Ubiquinol-8 | cytosol | 1.1.2.3 | contig00003_468 and contig00003_469 and contig00003_470 | -
NADPH Quinone Reductase (Ubiquinone-8) | H+ + NADPH + Ubiquinone-8 -> NADP+ + Ubiquinol-8 | cytosol | - | contig00008_80 | -
NADPH Quinone Reductase (2-Demethylmenaquinone-8) | 2-Demethylmenaquinone 8 + H+ + NADPH -> 2-Demethylmenaquinol 8 + NADP+ | cytosol | - | contig00008_80 | -
Nitrite Reductase (NADH) | 5 H+ + 3 NADH + Nitrite -> 2 H2O + 3 NAD+ + Ammonium | cytosol | 1.7.1.15, 1.7.1.4 | contig00004_327 and contig00004_328 | -
Polyphosphate kinase | ATP + Phosphate -> ADP + Diphosphate | cytosol | - | contig00004_13 | -
Polyphosphate kinase | ATP + Diphosphate -> ADP + Inorganic triphosphate | cytosol | - | contig00001_288 or contig00004_13 | -
Quinol monooxygenase (Ubiquinol-8) | 2 O2 + Ubiquinol-8 -> 2 H+ + 2 Superoxide anion + Ubiquinone-8 | cytosol | - | - | -
Thioredoxin reductase (NADPH) | H+ + NADPH + Oxidized thioredoxin -> NADP+ + Reduced thioredoxin | cytosol | 1.6.4.5, 1.8.1.9 | contig00001_1024 or contig00003_271 or contig00003_35 or contig00006_122 or contig00007_107 or contig00010_33 or contig00010_89 or contig00013_56 or contig00018_29 or (contig00001_849 and contig00002_356 and contig00003_271) | -
Cytochrome oxidase bd (menaquinol-8: 2 protons) (periplasm) | 2 H+ [cytosol] + Menaquinol 8 [cytosol] + 0.5 O2 [cytosol] -> H2O [cytosol] + 2 H+ [periplasm] + Menaquinone 8 [cytosol] | several | - | contig00001_1135 and contig00001_1136 and contig00004_119 | -
Glycerol-3-phosphate dehydrogenase (menaquinone-8) | Glycerol 3-phosphate + Menaquinone 8 -> Dihydroxyacetone phosphate + Menaquinol 8 | cytosol | - | contig00002_420 | -
L-Lactate dehydrogenase (menaquinone) | L-Lactate + Menaquinone 8 -> Menaquinol 8 + Pyruvate | cytosol | 1.1.2.3 | contig00003_468 and contig00003_469 and contig00003_470 | -
NADPH Quinone Reductase (Menaquinone-8) | H+ + Menaquinone 8 + NADPH -> Menaquinol 8 + NADP+ | cytosol | - | contig00008_80 | -

Genes: contig00019_9, contig00001_1135, contig00001_1136, contig00004_119, contig00002_420, contig00003_468, contig00003_469, contig00003_470, contig00008_80, contig00004_327, contig00004_328, contig00004_13, contig00001_288, contig00001_1024, contig00003_271, contig00003_35, contig00006_122, contig00007_107, contig00010_33, contig00010_89, contig00013_56, contig00018_29, contig00001_849, contig00002_356